Citrate cycle (TCA cycle) - Mannheimia haemolytica USDA-ARS-USMARC-185
KEGG pathway mht00020
Organism: Mannheimia haemolytica USDA-ARS-USMARC-185 (Prokaryotes > Bacteria > other Gammaproteobacteria > Mannheimia)
The steps and any description are KEGG's general ones. This genome's genes are matched to them by orthology.
Only part of this genome's gene assignments is listed here.
Class: Metabolism > Carbohydrate metabolism

[Citrate cycle (TCA cycle, Krebs cycle) (module M00009, complete in this genome)]
1. Acetyl-CoA + Oxaloacetate <=> Citrate. Citrate + CoA <=> Acetyl-CoA + H2O + Oxaloacetate (R00351, EC 2.3.3.1). Catalysed by citrate synthase: gltA (D648_13170).
2. Citrate <=> Isocitrate. Citrate <=> cis-Aconitate + H2O (R01325, EC 4.2.1.3). Catalysed by aconitate hydratase 2 / 2-methylisocitrate dehydratase: acnB (D648_13150). Then: Isocitrate <=> cis-Aconitate + H2O (R01900, EC 4.2.1.3). Catalysed by aconitate hydratase 2 / 2-methylisocitrate dehydratase: acnB. Alternatively: Citrate <=> Isocitrate (R01324, EC 4.2.1.3). Catalysed by aconitate hydratase 2 / 2-methylisocitrate dehydratase: acnB.
3. Isocitrate => 2-Oxoglutarate. Isocitrate + NADP+ <=> Oxalosuccinate + NADPH + H+ (R01899, EC 1.1.1.42). Catalysed by isocitrate dehydrogenase: D648_13160. Then: Oxalosuccinate <=> 2-Oxoglutarate + CO2 (R00268, EC 1.1.1.42). Catalysed by isocitrate dehydrogenase: D648_13160. Alternatively: Isocitrate + NADP+ <=> 2-Oxoglutarate + CO2 + NADPH + H+ (R00267, EC 1.1.1.42). Catalysed by isocitrate dehydrogenase: D648_13160.
4. 2-Oxoglutarate + Enzyme N6-(lipoyl)lysine => [Dihydrolipoyllysine-residue succinyltransferase] S-succinyldihydrolipoyllysine. 2-Oxoglutarate + Thiamin diphosphate <=> 3-Carboxy-1-hydroxypropyl-ThPP + CO2 (R00621, EC 1.2.4.2). Catalysed by 2-oxoglutarate dehydrogenase E1 component: sucA (D648_14820). Then: 3-Carboxy-1-hydroxypropyl-ThPP + Enzyme N6-(lipoyl)lysine <=> [Dihydrolipoyllysine-residue succinyltransferase] S-succinyldihydrolipoyllysine + Thiamin diphosphate (R03316, EC 1.2.4.2). Catalysed by 2-oxoglutarate dehydrogenase E1 component: sucA. Alternatively: 2-Oxoglutarate + Enzyme N6-(lipoyl)lysine <=> [Dihydrolipoyllysine-residue succinyltransferase] S-succinyldihydrolipoyllysine + CO2 (R01700, EC 1.2.4.2). Catalysed by 2-oxoglutarate dehydrogenase E1 component: sucA.
5. [Dihydrolipoyllysine-residue succinyltransferase] S-succinyldihydrolipoyllysine <=> Succinyl-CoA + Enzyme N6-(dihydrolipoyl)lysine. Succinyl-CoA + Enzyme N6-(dihydrolipoyl)lysine <=> CoA + [Dihydrolipoyllysine-residue succinyltransferase] S-succinyldihydrolipoyllysine (R02570, EC 2.3.1.61). Catalysed by 2-oxoglutarate dehydrogenase E2 component (dihydrolipoamide succinyltransferase): D648_14830.
6. Enzyme N6-(dihydrolipoyl)lysine <=> Enzyme N6-(lipoyl)lysine. Enzyme N6-(dihydrolipoyl)lysine + NAD+ <=> Enzyme N6-(lipoyl)lysine + NADH + H+ (R07618, EC 1.8.1.4). Catalysed by dihydrolipoyl dehydrogenase: lpdA (D648_11600).
7. Succinyl-CoA <=> Succinate. ATP + Succinate + CoA <=> ADP + Orthophosphate + Succinyl-CoA (R00405, EC 6.2.1.5). Catalysed by succinyl-CoA synthetase alpha subunit: D648_14860; succinyl-CoA synthetase beta subunit: D648_14850.
8. Succinate <=> Fumarate. Quinone + Succinate <=> Hydroquinone + Fumarate (R02164, EC 1.3.5.1). Catalysed by succinate dehydrogenase flavoprotein subunit: D648_24710; succinate dehydrogenase iron-sulfur subunit: D648_24700; succinate dehydrogenase subunit C: D648_24690; succinate dehydrogenase subunit D: D648_24680.
9. Fumarate <=> (S)-Malate. (S)-Malate <=> Fumarate + H2O (R01082, EC 4.2.1.2). Catalysed by fumarate hydratase, class II: fumC (D648_24620).
10. (S)-Malate <=> Oxaloacetate. (S)-Malate + NAD+ <=> Oxaloacetate + NADH + H+ (R00342, EC 1.1.1.37). Catalysed by malate dehydrogenase: D648_20230.

[Pyruvate oxidation, pyruvate => acetyl-CoA (module M00307, complete in this genome)]
1. Pyruvate + Thiamin diphosphate => 2-(alpha-Hydroxyethyl)thiamine diphosphate. Pyruvate + Thiamin diphosphate <=> 2-(alpha-Hydroxyethyl)thiamine diphosphate + CO2 (R00014, EC 1.2.4.1). Catalysed by pyruvate dehydrogenase E1 component: aceE (D648_11580).
2. 2-(alpha-Hydroxyethyl)thiamine diphosphate + Enzyme N6-(lipoyl)lysine <=> [Dihydrolipoyllysine-residue acetyltransferase] S-acetyldihydrolipoyllysine + Thiamin diphosphate (R03270, EC 1.2.4.1). Catalysed by pyruvate dehydrogenase E1 component: aceE.
3. [Dihydrolipoyllysine-residue acetyltransferase] S-acetyldihydrolipoyllysine <=> Acetyl-CoA + Enzyme N6-(dihydrolipoyl)lysine. Acetyl-CoA + Enzyme N6-(dihydrolipoyl)lysine <=> CoA + [Dihydrolipoyllysine-residue acetyltransferase] S-acetyldihydrolipoyllysine (R02569, EC 2.3.1.12). Catalysed by pyruvate dehydrogenase E2 component (dihydrolipoyllysine-residue acetyltransferase): aceF (D648_11590).
* Alternative to steps 1-3: Pyruvate => Acetyl-CoA. Pyruvate + CoA + NAD+ <=> Acetyl-CoA + CO2 + NADH + H+ (R00209, EC 1.2.1.104). Catalysed by pyruvate dehydrogenase E1 component: aceE; dihydrolipoyl dehydrogenase: lpdA; pyruvate dehydrogenase E2 component (dihydrolipoyllysine-residue acetyltransferase): aceF.
4. Enzyme N6-(dihydrolipoyl)lysine <=> Enzyme N6-(lipoyl)lysine. Reaction R07618 (lpdA), as in step 6 of module M00009.

[Further reactions]
* Oxaloacetate => Phosphoenolpyruvate. ATP + Oxaloacetate <=> ADP + Phosphoenolpyruvate + CO2 (R00341, EC 4.1.1.49). Catalysed by phosphoenolpyruvate carboxykinase (ATP): pckA (D648_10120).

[Modules complete in this genome]
* Citrate cycle, first carbon oxidation, oxaloacetate => 2-oxoglutarate (M00010)
* Citrate cycle, second carbon oxidation, 2-oxoglutarate => oxaloacetate (M00011)
* Gluconeogenesis, oxaloacetate => fructose-6P (M00003)
* Citrate cycle (TCA cycle, Krebs cycle) (M00009)
* Pyruvate oxidation, pyruvate => acetyl-CoA (M00307)
